Tyrosine metabolism in an organism or community that the file does not name
Subsystem of Model Exported from COBRA Toolbox (emilpaulitz/PCM), a genome-scale metabolic model of an organism or community that the file does not name. It holds 7 reactions and 17 genes.

reaction | equation | compartment | EC | gene rule | PMID
1,2-benzenediol:oxygen oxidoreductase | O2, oxygen + 2 L-Tyrosine -> 2 3,4-Dihydroxy-L-phenylalanine | chloroplast | 1.10.3.1, 1.14.18.1 | HYC85_017838 | -
3,4-dihydroxy-L-phenylalanine:oxygen oxidoreductase | O2, oxygen + 2 3,4-Dihydroxy-L-phenylalanine -> 2 H2O, water + 2 Dopaquinone | chloroplast | 1.10.3.1, 1.14.18.1 | HYC85_017838 | -
L-Tyrosine,L-dopa:oxygen oxidoreductase | O2, oxygen + L-Tyrosine <-> H2O, water + Dopaquinone | chloroplast | 1.10.3.1, 1.14.18.1 | HYC85_017838 | -
succinate-semialdehyde:NAD+ oxidoreductase | H2O, water + NAD+ + Succinate semialdehyde -> NADH + H+, proton + Succinate | chloroplast | 1.2.1.16, 1.2.1.24 | Potri.016G102000 or Potri.010G174000 or Potri.008G081900 | -
4-hydroxyphenylethanol:NAD+ oxidoreductase | NADH + H+, proton + 4-Hydroxyphenylacetaldehyde -> NAD+ + 4-Hydroxyphenylethanol | chloroplast | 1.1.1.90 | lcl_JACBKZ010000002.1_prot_KAF5957334.1_1126 or lcl_JACBKZ010000003.1_prot_KAF5953394.1_109 or lcl_JACBKZ010000010.1_prot_KAF5939974.1_192 | -
4-fumarylacetoacetate fumarylhydrolase | 2 H+, proton + Fumarate + Acetoacetate -> H2O, water + 4-Fumarylacetoacetate | chloroplast | 3.7.1.2 | GRMZM2G177937_T02.CDS or GRMZM2G177937_T01.CDS or GRMZM2G177937_T03.CDS or GRMZM2G088305_T01.CDS or GRMZM2G029566_T02.CDS or GRMZM2G093359_T02.CDS or GRMZM2G029566_T01.CDS or GRMZM2G093359_T01.CDS or GRMZM2G029566_T03.CDS | -
rxn02771 | S-Adenosylmethionine + N-Methyltyramine -> Adenosylhomocysteine + H+, proton + Hordenine | chloroplast | 2.1.1.- | lcl_JACBKZ010000001.1_prot_KAF5962174.1_3258 | -

Genes: HYC85_017838, lcl_JACBKZ010000001.1_prot_KAF5962174.1_3258, lcl_JACBKZ010000002.1_prot_KAF5957334.1_1126, lcl_JACBKZ010000003.1_prot_KAF5953394.1_109, lcl_JACBKZ010000010.1_prot_KAF5939974.1_192, GRMZM2G177937_T02.CDS, GRMZM2G177937_T01.CDS, GRMZM2G177937_T03.CDS, GRMZM2G088305_T01.CDS, GRMZM2G029566_T02.CDS, GRMZM2G093359_T02.CDS, GRMZM2G029566_T01.CDS, GRMZM2G093359_T01.CDS, GRMZM2G029566_T03.CDS, Potri.016G102000, Potri.010G174000, Potri.008G081900